One subsystem of KBase model GCF_000183745.1, a genome-scale metabolic model of Oceanithermus profundus DSM 14977: 17 reactions and 6 genes.
The model file names no subsystems; reactions are grouped by the subsystem or pathway that their identifiers have in BiGG, VMH, KEGG or MetaCyc, so a group may be only a fragment of its pathway.

1. (S)-3-Hydroxyhexadecanoyl-CoA:NAD+ oxidoreductase, EC 1.1.1.211, 1.1.1.35
   NAD + (S)-3-Hydroxyhexadecanoyl-CoA ⇌ NADH + H+ + 3-Oxopalmitoyl-CoA  (cytosol)
   Genes: OCEPR_RS04690

2. myristoyl-CoA:acetylCoA C-myristoyltransferase, EC 2.3.1.155, 2.3.1.16
   Acetyl-CoA + Myristoyl-CoA ⇌ CoA + 3-Oxopalmitoyl-CoA  (cytosol)
   Genes: OCEPR_RS04550 and OCEPR_RS04695

3. Hexanoyl-CoA:acetyl-CoA C-acyltransferase, EC 2.3.1.16
   Acetyl-CoA + Hexanoyl-CoA ⇌ CoA + 3-Oxooctanoyl-CoA  (cytosol)
   Genes: OCEPR_RS04550 and OCEPR_RS04695

4. (S)-Hydroxyoctanoyl-CoA:NAD+ oxidoreductase, EC 1.1.1.211, 1.1.1.35
   NAD + (S)-Hydroxyoctanoyl-CoA ⇌ NADH + H+ + 3-Oxooctanoyl-CoA  (cytosol)
   Genes: OCEPR_RS04690

5. (S)-Hydroxydecanoyl-CoA hydro-lyase, EC 4.2.1.17, 4.2.1.74
   (S)-Hydroxydecanoyl-CoA ⇌ H2O + (2E)-Decenoyl-CoA  (cytosol)
   Genes: OCEPR_RS10080 and OCEPR_RS05865 and OCEPR_RS11865

6. (S)-3-Hydroxydodecanoyl-CoA hydro-lyase, EC 4.2.1.17, 4.2.1.74
   (S)-3-Hydroxydodecanoyl-CoA ⇌ H2O + (2E)-Dodecenoyl-CoA  (cytosol)
   Genes: OCEPR_RS10080 and OCEPR_RS05865 and OCEPR_RS11865

7. (S)-3-Hydroxytetradecanoyl-CoA:NAD+ oxidoreductase, EC 1.1.1.211, 1.1.1.35
   NAD + (S)-3-Hydroxytetradecanoyl-CoA ⇌ NADH + H+ + 3-Oxotetradecanoyl-CoA  (cytosol)
   Genes: OCEPR_RS04690

8. Lauroyl-CoA:acetyl-CoA C-acyltransferase, EC 2.3.1.16
   Acetyl-CoA + Lauroyl-CoA ⇌ CoA + 3-Oxotetradecanoyl-CoA  (cytosol)
   Genes: OCEPR_RS04550 and OCEPR_RS04695

9. (S)-3-Hydroxyhexadecanoyl-CoA hydro-lyase, EC 4.2.1.17, 4.2.1.74
   (S)-3-Hydroxyhexadecanoyl-CoA ⇌ H2O + (2E)-Hexadecenoyl-CoA  (cytosol)
   Genes: OCEPR_RS11865 and OCEPR_RS10080 and OCEPR_RS05865

10. (S)-Hydroxydecanoyl-CoA:NAD+ oxidoreductase, EC 1.1.1.211, 1.1.1.35
   NAD + (S)-Hydroxydecanoyl-CoA ⇌ NADH + H+ + 3-Oxodecanoyl-CoA  (cytosol)
   Genes: OCEPR_RS04690

11. Octanoyl-CoA:acetyl-CoA C-acyltransferase, EC 2.3.1.16
   Acetyl-CoA + Octanoyl-CoA ⇌ CoA + 3-Oxodecanoyl-CoA  (cytosol)
   Genes: OCEPR_RS04550 and OCEPR_RS04695

12. (S)-Hydroxyoctanoyl-CoA hydro-lyase, EC 4.2.1.17, 4.2.1.74
   (S)-Hydroxyoctanoyl-CoA ⇌ H2O + (2E)-Octenoyl-CoA  (cytosol)
   Genes: OCEPR_RS10080 and OCEPR_RS05865 and OCEPR_RS11865

13. Decanoyl-CoA:acetyl-CoA C-acyltransferase, EC 2.3.1.16
   Acetyl-CoA + Decanoyl-CoA ⇌ CoA + 3-Oxododecanoyl-CoA  (cytosol)
   Genes: OCEPR_RS04550 and OCEPR_RS04695

14. (S)-3-Hydroxydodecanoyl-CoA:NAD+ oxidoreductase, EC 1.1.1.211, 1.1.1.35
   NAD + (S)-3-Hydroxydodecanoyl-CoA ⇌ NADH + H+ + 3-Oxododecanoyl-CoA  (cytosol)
   Genes: OCEPR_RS04690

15. (S)-Hydroxyhexanoyl-CoA:NAD+ oxidoreductase, EC 1.1.1.211, 1.1.1.35
   NAD + (S)-Hydroxyhexanoyl-CoA ⇌ NADH + H+ + 3-Oxohexanoyl-CoA  (cytosol)
   Genes: OCEPR_RS04690

16. butanoyl-CoA:acetyl-CoA C-butanoyltransferase, EC 2.3.1.16, 2.3.1.9
   Acetyl-CoA + Butyryl-CoA ⇌ CoA + 3-Oxohexanoyl-CoA  (cytosol)
   Genes: (OCEPR_RS04550 and OCEPR_RS04695) or (OCEPR_RS04550 and OCEPR_RS04695)

17. (S)-3-Hydroxytetradecanoyl-CoA hydro-lyase, EC 4.2.1.17, 4.2.1.74
   (S)-3-Hydroxytetradecanoyl-CoA ⇌ H2O + (2E)-Tetradecenoyl-CoA  (cytosol)
   Genes: OCEPR_RS10080 and OCEPR_RS05865 and OCEPR_RS11865

Subsystem: Fatty acid elongation